SRR22360815_bin.4 (ParkinsonLab/Chicken_microbiome): cholesterol degradation to androstenedione II (cholesterol dehydrogenase)
Organism: an organism or community that the file does not name
3 reactions and 1 gene.

1. 3alpha,7alpha,12alpha-trihydroxy-5beta-cholanoyl-CoA:propanoyl-CoA C-acyltransferase, EC 2.3.1.176, 2.3.1.154
   Propionyl-CoA + Choloyl-CoA <=> CoA + 3alpha,7alpha,12alpha-Trihydroxy-5beta-24-oxocholestanoyl-CoA  (cytosol)
   Genes: k141_104504_1400_210
   KEGG R03719; MetaNetX MNXR108369

2. 4,8,12-Trimethyltridecanoyl-CoA:propanoyl-CoA C2-4,8,12-trimethyltridecanoyltransferase, EC 2.3.1.176, 2.3.1.154
   Propionyl-CoA + 4,8,12-Trimethyltridecanoyl-CoA <=> CoA + 3-Oxopristanoyl-CoA  (cytosol)
   Genes: k141_104504_1400_210
   KEGG R05330; MetaNetX MNXR109488

3. Propanoyl-CoA:acetyl-CoA C-acyltransferase, EC 2.3.1.176, 2.3.1.154
   Propionyl-CoA + Chenodeoxycholoyl-CoA <=> CoA + 3alpha,7alpha-Dihydroxy-5beta-24-oxocholestanoyl-CoA  (cytosol)
   Genes: k141_104504_1400_210
   KEGG R04811; MetaNetX MNXR109135